De Novo Triacylglycerol Biosynthesis TG(18:4(6Z,9Z,12Z,15Z)/20:4(8Z,11Z,14Z,17Z)/22:5(7Z,10Z,13Z,16Z,19Z)) (SMP0025886, PW026761)

Organism: Homo sapiens
Category: Metabolic

Summary
A triglyceride (TG, triacylglycerol, TAG, or triacylglyceride) is an ester derived from glycerol and three fatty acids. Triglycerides are the main constituents of body fat in humans and other animals, as well as vegetable fat. They are also present in the blood to enable the bidirectional transference of adipose fat and blood glucose from the liver, and are a major component of human skin oils. (Wikipedia) De novo biosynthesis of triglycerides is also known as the phosphatidic acid pathway, and it is mainly associated with the liver and adipose tissue. All membrane-localized enzymes are coloured dark green in the image. First, dihydroxyacetone phosphate (or glycerone phosphate) from glycolysis is used by the cytosolic enzyme glycerol-3-phosphate dehydrogenase [NAD(+)] to synthesize sn-glycerol 3-phosphate. Second, the mitochondrial outer membrane enzyme glycerol-3-phosphate acyltransferase esterifies an acyl-group to the sn-1 position of sn-glycerol 3-phosphate to form 1-acyl-sn-glycerol 3-phosphate (lysophosphatidic acid or LPA). The next three steps are localized to the endoplasmic reticulum membrane. The enzyme 1-acyl-sn-glycerol-3-phosphate acyltransferase converts LPA into phosphatidic acid (1,2-diacyl-sn-glycerol 3-phosphate) by esterifying an acyl-group to the sn-2 position of the glycerol backbone. Next, magnesium-dependent phosphatidate phosphatase catalyzes the conversion of phosphatidic acid into diacylglycerol. Last, the enzyme diacylglycerol O-acyltransferase synthesizes triacylglycerol from diacylglycerol and a fatty acyl-CoA.

Reactions
1. NADH + Dihydroxyacetone phosphate + Hydrogen Ion => NAD + Glycerol 3-phosphate; catalysed by Glycerol-3-phosphate dehydrogenase [NAD(+)], cytoplasmic (GPD1)
2. Glycerol 3-phosphate + Stearidonoyl-CoA => Coenzyme A + LPA(18:4(6Z,9Z,12Z,15Z)/0:0); catalysed by Glycerol-3-phosphate acyltransferase 1, mitochondrial (GPAM)
3. LPA(18:4(6Z,9Z,12Z,15Z)/0:0) + Eicosatetraenoyl-CoA => Coenzyme A + PA(18:4(6Z,9Z,12Z,15Z)/20:4(8Z,11Z,14Z,17Z)); catalysed by 1-acyl-sn-glycerol-3-phosphate acyltransferase alpha (AGPAT1)
4. PA(18:4(6Z,9Z,12Z,15Z)/20:4(8Z,11Z,14Z,17Z)) + Water => DG(18:4(6Z,9Z,12Z,15Z)/20:4(8Z,11Z,14Z,17Z)/0:0) + Phosphate; catalysed by Phosphatidate phosphatase LPIN1 (LPIN1)
5. Clupanodonoyl-CoA + DG(18:4(6Z,9Z,12Z,15Z)/20:4(8Z,11Z,14Z,17Z)/0:0) => Coenzyme A + TG(18:4(6Z,9Z,12Z,15Z)/20:4(8Z,11Z,14Z,17Z)/22:5(7Z,10Z,13Z,16Z,19Z)); catalysed by Diacylglycerol O-acyltransferase 1 (DGAT1)

Linked pathways
Glycolysis via Dihydroxyacetone phosphate

Proteins
Glycerol-3-phosphate acyltransferase 1, mitochondrial (GPAM, Q9HCL2); Glycerol-3-phosphate dehydrogenase [NAD(+)], cytoplasmic (GPD1, P21695); 1-acyl-sn-glycerol-3-phosphate acyltransferase alpha (AGPAT1, Q99943); Diacylglycerol O-acyltransferase 1 (DGAT1, O75907); Phosphatidate phosphatase LPIN1 (LPIN1, Q14693)

Metabolites
Clupanodonoyl-CoA; Coenzyme A; DG(18:4(6Z,9Z,12Z,15Z)/20:4(8Z,11Z,14Z,17Z)/0:0); Dihydroxyacetone phosphate; Eicosatetraenoyl-CoA; Glycerol 3-phosphate; Hydrogen Ion; LPA(18:4(6Z,9Z,12Z,15Z)/0:0); NAD; NADH; PA(18:4(6Z,9Z,12Z,15Z)/20:4(8Z,11Z,14Z,17Z)); Phosphate; Stearidonoyl-CoA; TG(18:4(6Z,9Z,12Z,15Z)/20:4(8Z,11Z,14Z,17Z)/22:5(7Z,10Z,13Z,16Z,19Z)); Water

References
PMID 18238778, PMID 21873652, PMID 16214399, PMID 8944226, PMID 24549054, PMID 7772607, PMID 14702039, PMID 17974005